A KEGG organism pathway
Organism: Escherichia coli W (Prokaryotes > Bacteria > Enterobacteria > Escherichia)
Genes are placed on KEGG's reference pathway by orthology. The organism may not use every step.

Reaction sequence 1:
Step 1: Chorismate <=> Isochorismate (R01717, EC 5.4.4.2). Catalysed by isochorismate synthase: entC (WFL_03220); menaquinone-specific isochorismate synthase: menF (WFL_12025).
Step 2: Isochorismate => 2-Succinyl-5-enolpyruvyl-6-hydroxy-3-cyclohexene-1-carboxylate. Isochorismate + 2-Oxoglutarate <=> 2-Succinyl-5-enolpyruvyl-6-hydroxy-3-cyclohexene-1-carboxylate + CO2 (R08165, EC 2.2.1.9). Catalysed by 2-succinyl-5-enolpyruvyl-6-hydroxy-3-cyclohexene-1-carboxylate synthase: menD (WFL_12020).
Step 3: 2-Succinyl-5-enolpyruvyl-6-hydroxy-3-cyclohexene-1-carboxylate => (1R,6R)-6-Hydroxy-2-succinylcyclohexa-2,4-diene-1-carboxylate. 2-Succinyl-5-enolpyruvyl-6-hydroxy-3-cyclohexene-1-carboxylate <=> (1R,6R)-6-Hydroxy-2-succinylcyclohexa-2,4-diene-1-carboxylate + Pyruvate (R08166, EC 4.2.99.20). Catalysed by 2-succinyl-6-hydroxy-2,4-cyclohexadiene-1-carboxylate synthase: yfbB (WFL_12015).
Step 4: (1R,6R)-6-Hydroxy-2-succinylcyclohexa-2,4-diene-1-carboxylate => 2-Succinylbenzoate. 2-Succinylbenzoate + H2O <=> (1R,6R)-6-Hydroxy-2-succinylcyclohexa-2,4-diene-1-carboxylate (R04031, EC 4.2.1.113). Catalysed by o-succinylbenzoate synthase: menC (WFL_12005).
Step 5: 2-Succinylbenzoate => 2-Succinylbenzoyl-CoA. ATP + 2-Succinylbenzoate + CoA <=> AMP + Diphosphate + 2-Succinylbenzoyl-CoA (R04030, EC 6.2.1.26). Catalysed by o-succinylbenzoate---CoA ligase: menE (WFL_12000).
Step 6: 2-Succinylbenzoyl-CoA <=> 1,4-Dihydroxy-2-naphthoyl-CoA. 2-Succinylbenzoyl-CoA <=> 1,4-Dihydroxy-2-naphthoyl-CoA + H2O (R07263, EC 4.1.3.36). Catalysed by naphthoate synthase: menB (WFL_12010).
Step 7: 1,4-Dihydroxy-2-naphthoyl-CoA => 1,4-Dihydroxy-2-naphthoate. 1,4-Dihydroxy-2-naphthoyl-CoA + H2O <=> 1,4-Dihydroxy-2-naphthoate + CoA (R07262, EC 3.1.2.28). Catalysed by 1,4-dihydroxy-2-naphthoyl-CoA hydrolase: ydiI (WFL_09080).
Step 8: 1,4-Dihydroxy-2-naphthoate + all-trans-Polyprenyl diphosphate => Demethylmenaquinol. all-trans-Polyprenyl diphosphate + 1,4-Dihydroxy-2-naphthoate <=> Demethylmenaquinol + Diphosphate + CO2 (R10757, EC 2.5.1.74). Catalysed by 1,4-dihydroxy-2-naphthoate polyprenyltransferase: menA (WFL_20880).
Step 9: Demethylmenaquinol => Menaquinol. Demethylmenaquinol + S-Adenosyl-L-methionine <=> Menaquinol + S-Adenosyl-L-homocysteine (R09736, EC 2.1.1.163). Catalysed by demethylmenaquinone methyltransferase / 2-methoxy-6-polyprenyl-1,4-benzoquinol methylase: ubiE (WFL_20170).

Reaction sequence 2:
Step 1: Chorismate <=> 4-Hydroxybenzoate. 4-Hydroxybenzoate + Pyruvate <=> Chorismate (R01302, EC 4.1.3.40). Catalysed by chorismate lyase: ubiC (WFL_21420).
Step 2: 4-Hydroxybenzoate + all-trans-Polyprenyl diphosphate => 4-Hydroxy-3-polyprenylbenzoate. all-trans-Polyprenyl diphosphate + 4-Hydroxybenzoate <=> 4-Hydroxy-3-polyprenylbenzoate + Diphosphate (R05000, EC 2.5.1.39). Catalysed by 4-hydroxybenzoate polyprenyltransferase: ubiA (WFL_21425).
Step 3: 4-Hydroxy-3-polyprenylbenzoate => 2-Polyprenylphenol. 2-Polyprenylphenol + CO2 <=> 4-Hydroxy-3-polyprenylbenzoate (R04985, EC 4.1.1.98). Catalysed by 4-hydroxy-3-polyprenylbenzoate decarboxylase: ubiD (WFL_20215); flavin prenyltransferase: ubiX (WFL_12240), WFL_14380.
Step 4: 2-Polyprenylphenol => 2-Polyprenyl-6-hydroxyphenol. 2-Polyprenylphenol + NADPH + H+ + Oxygen <=> 2-Polyprenyl-6-hydroxyphenol + NADP+ + H2O (R08768, EC 1.14.13.240). Catalysed by 2-polyprenylphenol 6-hydroxylase: visC (WFL_15435).
Step 5: 2-Polyprenyl-6-hydroxyphenol => 2-Polyprenyl-6-methoxyphenol. 2-Polyprenyl-6-hydroxyphenol + S-Adenosyl-L-methionine <=> 2-Polyprenyl-6-methoxyphenol + S-Adenosyl-L-homocysteine (R08769, EC 2.1.1.222). Catalysed by 2-polyprenyl-6-hydroxyphenyl methylase / 3-demethylubiquinone-9 3-methyltransferase: ubiG (WFL_11875).
Step 6: 2-Polyprenyl-6-methoxyphenol => 2-Methoxy-6-all-trans-polyprenyl-1,4-benzoquinol. 2-Polyprenyl-6-methoxyphenol + Oxygen <=> 2-Methoxy-6-all-trans-polyprenyl-1,4-benzoquinol + H2O (R12658, EC 1.14.13.-). Catalysed by 2-octaprenyl-6-methoxyphenol hydroxylase: ubiH (WFL_15440).
Step 7: 2-Methoxy-6-all-trans-polyprenyl-1,4-benzoquinol => 5-Methoxy-2-methyl-3-(all-trans-polyprenyl)benzene-1,4-diol. S-Adenosyl-L-methionine + 2-Methoxy-6-all-trans-polyprenyl-1,4-benzoquinol <=> S-Adenosyl-L-homocysteine + 5-Methoxy-2-methyl-3-(all-trans-polyprenyl)benzene-1,4-diol (R09737, EC 2.1.1.201). Catalysed by demethylmenaquinone methyltransferase / 2-methoxy-6-polyprenyl-1,4-benzoquinol methylase: ubiE.
Step 8: 5-Methoxy-2-methyl-3-(all-trans-polyprenyl)benzene-1,4-diol => 3-Demethylubiquinol. 5-Methoxy-2-methyl-3-(all-trans-polyprenyl)benzene-1,4-diol + Reduced acceptor + Oxygen <=> 3-Demethylubiquinol + Acceptor + H2O (R12067, EC 1.14.99.60). Catalysed by 3-demethoxyubiquinol 3-hydroxylase: ubiF (WFL_03565).
Step 9: 3-Demethylubiquinol => Ubiquinol. S-Adenosyl-L-methionine + 3-Demethylubiquinol <=> S-Adenosyl-L-homocysteine + Ubiquinol (R12657, EC 2.1.1.64). Catalysed by 2-polyprenyl-6-hydroxyphenyl methylase / 3-demethylubiquinone-9 3-methyltransferase: ubiG.

Reaction sequence 3:
Step 1: Chorismate <=> 4-Hydroxybenzoate. Reaction R01302 (ubiC), as in step 1 of reaction sequence 2.
Step 2: 4-Hydroxybenzoate + all-trans-Polyprenyl diphosphate => 4-Hydroxy-3-polyprenylbenzoate. Reaction R05000 (ubiA), as in step 2 of reaction sequence 2.
Step 3: 4-Hydroxy-3-polyprenylbenzoate => 2-Polyprenylphenol. Reaction R04985 (ubiD, ubiX, WFL_14380), as in step 3 of reaction sequence 2.
Step 4: 2-Polyprenylphenol => 2-Polyprenyl-6-hydroxyphenol. 2-Polyprenylphenol + Prephenate + Acceptor <=> 2-Polyprenyl-6-hydroxyphenol + Phenylpyruvate + CO2 + Reduced acceptor (R13439, EC 1.97.1.15). Catalysed by 2-(all-trans-polyprenyl)phenol 6-hydroxylase (prephenate) UbiU: yhbU (WFL_16780); 2-(all-trans-polyprenyl)phenol 6-hydroxylase (prephenate) UbiV: yhbV (WFL_16785).
Step 5: 2-Polyprenyl-6-hydroxyphenol => 2-Polyprenyl-6-methoxyphenol. Reaction R08769 (ubiG), as in step 5 of reaction sequence 2.
Step 6: 2-Polyprenyl-6-methoxyphenol => 2-Methoxy-6-all-trans-polyprenyl-1,4-benzoquinol. 2-Polyprenyl-6-methoxyphenol + Prephenate + Acceptor <=> 2-Methoxy-6-all-trans-polyprenyl-1,4-benzoquinol + Phenylpyruvate + CO2 + Reduced acceptor (R13440, EC 1.97.1.15). Catalysed by 2-(all-trans-polyprenyl)phenol 6-hydroxylase (prephenate) UbiU: yhbU; 2-(all-trans-polyprenyl)phenol 6-hydroxylase (prephenate) UbiV: yhbV.
Step 7: 2-Methoxy-6-all-trans-polyprenyl-1,4-benzoquinol => 5-Methoxy-2-methyl-3-(all-trans-polyprenyl)benzene-1,4-diol. Reaction R09737 (ubiE), as in step 7 of reaction sequence 2.
Step 8: 5-Methoxy-2-methyl-3-(all-trans-polyprenyl)benzene-1,4-diol => 3-Demethylubiquinol. 5-Methoxy-2-methyl-3-(all-trans-polyprenyl)benzene-1,4-diol + Prephenate + Acceptor <=> 3-Demethylubiquinol + Phenylpyruvate + CO2 + Reduced acceptor (R13441, EC 1.97.1.15). Catalysed by 2-(all-trans-polyprenyl)phenol 6-hydroxylase (prephenate) UbiU: yhbU; 2-(all-trans-polyprenyl)phenol 6-hydroxylase (prephenate) UbiV: yhbV.
Step 9: 3-Demethylubiquinol => Ubiquinol. Reaction R12657 (ubiG), as in step 9 of reaction sequence 2.

Further reactions:
- Phylloquinone => Phylloquinol. Phylloquinone + NADH + H+ <=> Phylloquinol + NAD+ (R03816, EC 1.6.5.2). Catalysed by NAD(P)H dehydrogenase (quinone): wrbA (WFL_05440); NAD(P)H dehydrogenase (quinone): qorB (WFL_22260).
- Links 2-Polyprenyl-3-methyl-6-methoxy-1,4-benzoquinone and 2-Polyprenyl-3-methyl-5-hydroxy-6-methoxy-1,4-benzoquinone. 2-Polyprenyl-3-methyl-6-methoxy-1,4-benzoquinone + Reduced acceptor + Oxygen <=> 2-Polyprenyl-3-methyl-5-hydroxy-6-methoxy-1,4-benzoquinone + Acceptor + H2O (R08775, EC 1.14.13.-). Catalysed by 3-demethoxyubiquinol 3-hydroxylase: ubiF.
- Menaquinone => Menaquinol. Menaquinone + H+ + NADH <=> Menaquinol + NAD+ (R02964, EC 1.6.5.2). Catalysed by NAD(P)H dehydrogenase (quinone): wrbA; NAD(P)H dehydrogenase (quinone): qorB.
- 2-Polyprenyl-6-methoxyphenol + Oxygen <=> 2-Polyprenyl-6-methoxy-1,4-benzoquinone + H2O (R08773, EC 1.14.13.-). Catalysed by 2-octaprenyl-6-methoxyphenol hydroxylase: ubiH.
- 2-Polyprenyl-6-methoxy-1,4-benzoquinone + S-Adenosyl-L-methionine <=> 2-Polyprenyl-3-methyl-6-methoxy-1,4-benzoquinone + S-Adenosyl-L-homocysteine (R08774). Catalysed by demethylmenaquinone methyltransferase / 2-methoxy-6-polyprenyl-1,4-benzoquinol methylase: ubiE.

Other genes on the map:
- WFL_16775: 2-(all-trans-polyprenyl)phenol 6-hydroxylase (prephenate) accessory factor UbiT [K24843]

Compounds on the reference map, across all species:
L-Tyrosine; 4-Hydroxybenzoate; p-Coumaroyl-CoA; Chorismate; Geranyl diphosphate; Geranylgeranyl diphosphate; Ubiquinol; Ubiquinone; trans-Cinnamate; Homogentisate; 4-Coumarate; Menaquinone; Isochorismate; 3-(4-Hydroxyphenyl)pyruvate; Phylloquinone; alpha-Tocopherol; gamma-Tocopherol; 2-Succinylbenzoate; 4-Hydroxybenzoyl-CoA; 2-Succinylbenzoyl-CoA; Phylloquinol; 1,4-Dihydroxy-2-naphthoate; (R)-3-(4-Hydroxyphenyl)lactate; 4-(beta-D-Glucosyloxy)benzoate; all-trans-Nonaprenyl diphosphate; Phytyl diphosphate; 2-Polyprenylphenol; (1R,6R)-6-Hydroxy-2-succinylcyclohexa-2,4-diene-1-carboxylate; Menaquinol; all-trans-Polyprenyl diphosphate; 4-Hydroxy-3-polyprenylbenzoate; Vitamin K1 epoxide; Spirodilactone; Geranylhydroquinone; 2-Phytyl-1,4-naphthoquinone; delta-Tocopherol; beta-Tocopherol; alpha-Tocotrienol; beta-Tocotrienol; gamma-Tocotrienol; delta-Tocotrienol; 1,4-Dihydroxy-2-naphthoyl-CoA; 2-Methyl-6-phytylquinol; 2,3-Dimethyl-5-phytylquinol; 2-Succinyl-5-enolpyruvyl-6-hydroxy-3-cyclohexene-1-carboxylate; Plastoquinol-9; Futalosine; Dehypoxanthine futalosine; Cyclic dehypoxanthine futalosine; 1,4-Dihydroxy-6-naphthoate; Shikonin; 2-Polyprenyl-6-hydroxyphenol; 2-Polyprenyl-6-methoxyphenol; 3,4-Dihydroxy-5-polyprenylbenzoate; 3-Methoxy-4-hydroxy-5-polyprenylbenzoate; 2-Polyprenyl-3-methyl-6-methoxy-1,4-benzoquinone; 2-Polyprenyl-3-methyl-5-hydroxy-6-methoxy-1,4-benzoquinone; 2-Methyl-6-solanyl-1,4-benzoquinol; Geranyl-hydroxybenzoate; 3''-Hydroxy-geranylhydroquinone; Deoxyshikonin; Dihydroechinofuran; Dihydroshikonofuran; Demethylmenaquinol; 2-Methoxy-6-all-trans-polyprenyl-1,4-benzoquinol; 5-Methoxy-2-methyl-3-(all-trans-polyprenyl)benzene-1,4-diol; 2,3-Epoxymenaquinone; 6-Geranylgeranyl-2-methylbenzene-1,4-diol; 6-Geranylgeranyl-2,3-dimethylbenzene-1,4-diol; 3-[(1-Carboxyvinyl)oxy]benzoate; 6-Amino-6-deoxyfutalosine; Demethylphylloquinol; 3-Demethylubiquinol; 2-Carboxy-1,4-naphthoquinone

This pathway is Ubiquinone and other terpenoid-quinone biosynthesis - Escherichia coli W.
KEGG pathway ell00130
Class: Metabolism > Metabolism of cofactors and vitamins

Ubiquinone (UQ), also called coenzyme Q, and plastoquinone (PQ) are electron carriers in oxidative phosphorylation and photosynthesis, respectively. The quinoid nucleus of ubiquinone is derived from the shikimate pathway; 4-hydroxybenzoate is directly formed from chorismate in bacteria, while it can be formed from either chorismate or tyrosine in yeast. The following biosynthesis of terpenoid moiety involves reactions of prenylation, decarboxylation, and three hydroxylations alternating with three methylations. The order of these reactions are somewhat different between bacteria and yeast. Phylloquinone (vitamin K1), menaquinone (vitamin K2), and tocopherol (vitamin E) are fat-soluble vitamins. Phylloquinone is a compound present in all photosynthetic plants serving as a cofactor for photosystem I-mediated electron transport. Menaquinone is an obligatory component of the electron-transfer pathway in bacteria.

Modules complete in this genome:
- Menaquinone biosynthesis, chorismate (+ polyprenyl-PP) => menaquinol (M00116)
- Ubiquinone biosynthesis, prokaryotes, chorismate (+ polyprenyl-PP) => ubiquinol (M00117)
- Ubiquinone biosynthesis, O2-independent, prokaryotes, chorismate (+ polyprenyl-PP) => ubiquinol (M00989)

Related pathways:
- Oxidative phosphorylation; Phenylalanine, tyrosine and tryptophan biosynthesis; Terpenoid backbone biosynthesis
